Alanine and Aspartate Metabolism in an organism or community that the file does not name
Subsystem of SRR9219827.asm1 (Gibbons-Lab/2021_microbiome_course_data), a genome-scale metabolic model of an organism or community that the file does not name. It holds 5 reactions and 11 genes.
The model file names no subsystems; reactions are grouped by the subsystem or pathway that their identifiers have in BiGG, VMH, KEGG or MetaCyc, so a group may be only a fragment of its pathway.

1. Alanine racemase (ALAR), EC 5.1.1.1
   L-Alanine <=> D-Alanine  (cytosol)
   Genes: k141_29_24 or k141_32_41

2. L-alanine transaminase (ALATA_L), EC 2.6.1.2
   2-Oxoglutarate + L-Alanine <=> L-Glutamate + Pyruvate  (cytosol)
   Genes: k141_14_27 or k141_16_13

3. Aspartate transaminase (ASPTA), EC 2.6.1.1
   2-Oxoglutarate + L-Aspartate <=> L-Glutamate + Oxaloacetate  (cytosol)
   Genes: k141_13_44 or k141_14_27 or k141_16_13 or k141_29_40 or k141_33_132 or k141_33_182

4. L-asparaginase (ASNN), EC 3.5.1.1, 3.5.1.38, 3.5.5.4
   L-Asparagine + H2O => L-Aspartate + Ammonium  (cytosol)
   Genes: k141_23_213 or k141_25_31 or k141_29_323

5. Asparagine synthase (glutamine-hydrolysing) (ASNS1), EC 6.3.5.4
   L-Aspartate + ATP + L-Glutamine + H2O => AMP + L-Asparagine + L-Glutamate + H+ + Diphosphate  (cytosol)
   Genes: k141_29_323